AGORA2 Helicobacter pylori NQ1671: ROS detoxification
Organism: Helicobacter pylori NQ1671
3 reactions and 7 genes.
Reactions are grouped by the subsystem they have in other AGORA2 strains.

1. Superoxide Dismutase (SPODM), EC 1.15.1.1
   2 proton + 2 superoxide → Hydrogen peroxide + O2  (cytoplasm)
   Genes: HPNQ1671_RS00645

2. hydrogen peroxide reductase (thioredoxin) (THIORDXi), EC 1.11.1.7
   Hydrogen peroxide + Reduced thioredoxin → 2 Water + Oxidized thioredoxin  (cytoplasm)
   Genes: HPNQ1671_RS00800 or HPNQ1671_RS01715

3. Hydrogen-Peroxide:Hydrogen-Peroxide Oxidoreductase Ec:1.11.1.6 (r0010)
   2 Hydrogen peroxide → 2 Water + O2  (cytoplasm)
   Genes: HPNQ1671_RS03295 or WP_000247395.1 or WP_000719551.1 or HPNQ1671_RS01950 or WP_000719551.1 or WP_000247395.1 or HPNQ1671_RS03295 or HPNQ1671_RS01950